Cardiolipin Biosynthesis CL(13:0/15:0/a-15:0/21:0) (SMP0304029)

Organism: Mus musculus
Category: Metabolite Pathway / Metabolic

Summary
Cardiolipin (CL) is an important component of the inner mitochondrial membrane where it constitutes about 20% of the total lipid composition. It is essential for the optimal function of numerous enzymes that are involved in mitochondrial energy metabolism (Wikipedia). Cardiolipin biosynthesis occurs mainly in the mitochondria, but there also exists an alternative synthesis route for CDP-diacylglycerol that takes place in the endoplasmic reticulum. This second route may supplement this pathway. All membrane-localized enzymes are coloured dark green in the image. First, dihydroxyacetone phosphate (or glycerone phosphate) from glycolysis is used by the cytosolic enzyme glycerol-3-phosphate dehydrogenase [NAD(+)] to synthesize sn-glycerol 3-phosphate. Second, the mitochondrial outer membrane enzyme glycerol-3-phosphate acyltransferase esterifies an acyl-group to the sn-1 position of sn-glycerol 3-phosphate to form 1-acyl-sn-glycerol 3-phosphate (lysophosphatidic acid or LPA). Third, the enzyme 1-acyl-sn-glycerol-3-phosphate acyltransferase converts LPA into phosphatidic acid (PA or 1,2-diacyl-sn-glycerol 3-phosphate) by esterifying an acyl-group to the sn-2 position of the glycerol backbone. PA is then transferred to the inner mitochondrial membrane to continue cardiolipin synthesis. Fourth, magnesium-dependent phosphatidate cytidylyltransferase catalyzes the conversion of PA into CDP-diacylglycerol. Fifth, CDP-diacylglycerol--glycerol-3-phosphate 3-phosphatidyltransferase synthesizes phosphatidylglycerophosphate (PGP). Sixth, phosphatidylglycerophosphatase and protein-tyrosine phosphatase dephosphorylates PGP to form phosphatidylglycerol (PG). Last, cardiolipin synthase catalyzes the synthesis of cardiolipin by transferring a phosphatidyl group from a second CDP-diacylglycerol to PG. It requires a divalent metal cation cofactor.

Proteins
Glycerol-3-phosphate dehydrogenase [NAD(+)], cytoplasmic (Gpd1, P13707); Glycerol-3-phosphate dehydrogenase [NAD(+)], cytoplasmic (Gpd1, Q5DTS5); 1-Acyl-sn-glycerol-3-phosphate acyltransferase epsilon (Agpat5, Q9D1E8); 1-acyl-sn-glycerol-3-phosphate acyltransferase epsilon (Agpat5, Q8CGN6); Phosphatidate cytidylyltransferase 2 (Cds2, Q99L43); Phosphatidate cytidylyltransferase 2 (Cds2, Q6NSU1); CDP-diacylglycerol--glycerol-3-phosphate 3-phosphatidyltransferase, mitochondrial (Pgs1, Q8BHF7); CDP-diacylglycerol--glycerol-3-phosphate 3-phosphatidyltransferase, mitochondrial (Pgs1, Q8R4R7); Phosphatidylglycerophosphatase and protein-tyrosine phosphatase 1 (Ptpmt1, Q66GT5); Phosphatidylglycerophosphatase and protein-tyrosine phosphatase 1 (Ptpmt1, Q9D622); Glycerol-3-phosphate acyltransferase; Cardiolipin synthase

Genes in the diagram
Gpam, Crls1

Metabolites
Coenzyme A; Cytidine monophosphate; Cytidine triphosphate; Dihydroxyacetone phosphate; Glycerol 3-phosphate; Hydrogen Ion; NAD; NADH; Pentadecanoyl-CoA; PG(16:0/16:0); Phosphate; Pyrophosphate; Tridecanoyl-CoA; Water

Reactions among these elements
1. Dihydroxyacetone phosphate + NADH => Glycerol 3-phosphate + NAD; catalyst: Glycerol-3-phosphate dehydrogenase [NAD(+)], cytoplasmic (Gpd1)

References
PMID 3027100, PMID 3755721, PMID 3015943, PMID 1721057, PMID 16682971, PMID 16141072